Empty model structure (qLSLab/integrate): Cholesterol metabolism
Organism: an organism or community that the file does not name
22 reactions and 12 genes.
The model file names no subsystems; reactions are grouped by the subsystem or pathway that their identifiers have in BiGG, VMH, KEGG or MetaCyc, so a group may be only a fragment of its pathway.

1. Farnesyl-Diphosphate:Farnesyl-Diphosphate Farnesyltransferase (HMR_1465)
   2 farnesylPPc -> Presqualene Diphosphate + Ppic  (cytosol)
   Genes: G_ENSG00000079459 [HGNC:3629]

2. Presqualene-Diphosphate Diphosphate-Lyase (Reducing, Squalene-Forming) (HMR_1467)
   Presqualene Diphosphate + Hc + NADPHc -> NADPc + Ppic + Squalene  (cytosol)
   Genes: G_ENSG00000079459 [HGNC:3629]

3. 3Beta-Hydroxysteroid-4Alpha-Carboxylate 3-Dehydrogenase (Decarboxylating) (HMR_1495)
   4-Methylzymosterol-intermediate-1 + NADPc -> 3 keto 4 methylzymosterol + CO2c + Hc + NADPHc  (cytosol)
   Genes: G_ENSG00000147383 [HGNC:13398] or G_ENSG00000183305 [HGNC:19340]

4. 3Beta-Hydroxysteroid 3-Dehydrogenase (HMR_1500)
   3 keto 4 methylzymosterol + 3 Hc + NADPc -> 4Alpha-Methylzymosterol + NADPHc  (cytosol)
   Genes: G_ENSG00000132196 [HGNC:5215]

5. Methylsterol Monooxygenase (HMR_1502)
   4Alpha-Methylzymosterol + Hc + NADPHc + O2c -> 4-Hydroxymethyl-5-Cholesta-8,24-Dien-3-Ol + H2Oc + NADPc  (cytosol)
   Genes: G_ENSG00000052802 [HGNC:10545] or G_ENSG00000170271 [HGNC:1334]

6. Methylsterol Monooxygenase (HMR_1503)
   4-Hydroxymethyl-5-Cholesta-8,24-Dien-3-Ol + Hc + NADPHc + O2c -> 4-Formyl-5-Cholesta-8,24-Dien-3-Ol + 2 H2Oc + NADPc  (cytosol)
   Genes: G_ENSG00000052802 [HGNC:10545] or G_ENSG00000170271 [HGNC:1334]

7. Methylsterol Monooxygenase (HMR_1504)
   4-Formyl-5-Cholesta-8,24-Dien-3-Ol + Hc + NADPHc + O2c -> 4-Carboxy-5-Cholesta-8,24-Dien-3-Ol + H2Oc + NADPc  (cytosol)
   Genes: G_ENSG00000052802 [HGNC:10545] or G_ENSG00000170271 [HGNC:1334]

8. 3Beta-Hydroxysteroid-4Alpha-Carboxylate 3-Dehydrogenase (Decarboxylating) (HMR_1505)
   4-Carboxy-5-Cholesta-8,24-Dien-3-Ol + NADPc -> 5Alpha-Cholesta-8,24-Dien-3-One + CO2c + Hc + NADPHc  (cytosol)
   Genes: G_ENSG00000147383 [HGNC:13398]

9. 3Beta-Hydroxysteroid 3-Dehydrogenase (HMR_1509)
   5Alpha-Cholesta-8,24-Dien-3-One + Hc + NADPHc -> NADPc + Zymosterol  (cytosol)
   Genes: G_ENSG00000132196 [HGNC:5215]

10. Delta8,24-cholestadien-3beta-ol delta7-delta8-isomerase (CHLSTI_1), EC 5.3.3.5
   Zymosterol -> 5alpha-Cholesta-7,24-dien-3beta-ol  (cytosol)
   Genes: G_ENSG00000147155 [HGNC:3133]

11. HMR 1516 (HMR_1516)
   5alpha-Cholesta-7,24-dien-3beta-ol + Hc + NADPHc + O2c -> 7-Dehydrodesmosterol + 2 H2Oc + NADPc  (cytosol)
   Genes: G_ENSG00000109929 [HGNC:10547]

12. 7-Dehydrocholesterol Reductase (RE2410C), EC 1.3.1.21
   7-Dehydrodesmosterol + Hc + NADPHc -> Desmosterol; 3beta-cholesta-5,24-dien-3-ol + NADPc  (cytosol)

13. Desmosterol reductase (DSMSTOLR), EC 1.3.1.72
   Desmosterol; 3beta-cholesta-5,24-dien-3-ol + Hc + NADPHc -> cholesterolc + NADPc  (cytosol)

14. cHMGCS (HMGCOAS), EC 2.3.3.10
   acetoacetylCoAc + acetylCoAc + H2Oc -> CoAc + Hc + HMGCoAc  (cytosol)
   Genes: G_ENSG00000112972 [HGNC:5007]

15. Squalene monooxygenase (SMO), EC 1.14.13.132, 1.14.14.17, 1.14.99.7
   Hc + NADPHc + O2c + Squalene -> S Squalene 2 3 epoxide + H2Oc + NADPc  (cytosol)
   Genes: G_ENSG00000104549 [HGNC:11279]

16. Sterol 14Alpha-Demethylase (HMR_1477)
   Hc + Lanosterol + NADPHc + O2c -> 4,4-Dimethyl-14Alpha-Hydroxymethyl-5Alpha-Cholesta-8,24-Dien-3Beta-Ol + H2Oc + NADPc  (cytosol)
   Genes: G_ENSG00000001630 [HGNC:2649]

17. Sterol 14Alpha-Demethylase (HMR_1478)
   4,4-Dimethyl-14Alpha-Hydroxymethyl-5Alpha-Cholesta-8,24-Dien-3Beta-Ol + Hc + NADPHc + O2c -> 4,4-Dimethyl-14Alpha-Formyl-5Alpha-Cholesta-8,24-Dien-3Beta-Ol + 2 H2Oc + NADPc  (cytosol)
   Genes: G_ENSG00000001630 [HGNC:2649]

18. Sterol 14Alpha-Demethylase (HMR_1479)
   4,4-Dimethyl-14Alpha-Formyl-5Alpha-Cholesta-8,24-Dien-3Beta-Ol + NADPHc + O2c -> 4,4-dimethylcholesta-8-14-24-trienol + formatec + H2Oc + NADPc  (cytosol)
   Genes: G_ENSG00000001630 [HGNC:2649]

19. Methylsterol Monooxygenase (HMR_1490)
   4,4-dimethylzymosterol + Hc + NADPHc + O2c -> 4-Hydroxymethyl-4-Methyl-5-Cholesta-8,24-Dien-3-Ol + H2Oc + NADPc  (cytosol)
   Genes: G_ENSG00000052802 [HGNC:10545] or G_ENSG00000170271 [HGNC:1334]

20. Methylsterol Monooxygenase (HMR_1493)
   4-Hydroxymethyl-4-Methyl-5-Cholesta-8,24-Dien-3-Ol + Hc + NADPHc + O2c -> 4-Formyl-4-Methyl-5-Cholesta-8,24-Dien-3-Ol + 2 H2Oc + NADPc  (cytosol)
   Genes: G_ENSG00000052802 [HGNC:10545] or G_ENSG00000170271 [HGNC:1334]

21. Methylsterol Monooxygenase (HMR_1494)
   4-Formyl-4-Methyl-5-Cholesta-8,24-Dien-3-Ol + Hc + NADPHc + O2c -> 4-Methylzymosterol-intermediate-1 + H2Oc + NADPc  (cytosol)
   Genes: G_ENSG00000052802 [HGNC:10545] or G_ENSG00000170271 [HGNC:1334]

22. mHMGCS (HMGCOASm), EC 2.3.3.10
   acetoAcCoAm + acetylCoAm + H2Om -> CoAm + Hm + HMGCoAm  (mitochondrium)
   Genes: G_ENSG00000134240 [HGNC:5008] Closed in the default model.